Carbohydrates and related molecules in an organism or community that the file does not name
Subsystem of SRR9274614.asm1 (Gibbons-Lab/2021_microbiome_course_data), a genome-scale metabolic model of an organism or community that the file does not name. It holds 6 reactions and 4 genes.
The model file names no subsystems; reactions are grouped by the subsystem or pathway that their identifiers have in BiGG, VMH, KEGG or MetaCyc, so a group may be only a fragment of its pathway.

1. Alpha amylase (AAMYL_1), EC 3.2.1.1
   Starch => Dextrin  (extracellular space)
   Genes: k141_35_1
   MetaNetX MNXR95154

2. Arabinose reductase (ARABRr), EC 1.1.1.2, 1.1.1.21
   L-Arabinose + H+ + Nicotinamide adenine dinucleotide phosphate - reduced <=> L Arabinitol + Nicotinamide adenine dinucleotide phosphate  (cytosol)
   Genes: k141_42_177
   MetaNetX MNXR95911

3. Gluconokinase (GNKr), EC 2.7.1.12
   ATP + D Gluconate <=> 6-Phospho-D-gluconate + ADP + H+  (cytosol)
   Rhea 19433, 19434; KEGG R01737; MetaNetX MNXR100390

4. Methyl cis aconitase (MCA)
   2-Methylcitrate <=> Methylisocitrate  (cytosol)
   MetaNetX MNXR95385

5. Maltodextrin glucosidase  dextrin (MLTG6)
   Dextrin + 2 H2O => 2 D-Glucose  (cytosol)
   Genes: k141_50_3
   MetaNetX MNXR101624

6. Tartrate decarboxylase (TARTDC), EC 4.1.1.73
   H+ + L-tartrate => CO2 + (R)-Glycerate  (cytosol)
   Genes: k141_41_19
   Rhea 13317, 13318; KEGG R01751; MetaNetX MNXR104719

Genes: k141_35_1, k141_42_177, k141_50_3, k141_41_19